RNA polymerase - Acidovorax sp. RAC01
KEGG pathway acra03020
Organism: Acidovorax sp. RAC01 (Prokaryotes > Bacteria > Betaproteobacteria > Acidovorax)
Projected from a reference pathway through KEGG orthologs, so not all of it need apply to this organism.
Class: Genetic Information Processing > Transcription

Genes
  rpoB (BSY15_1816): DNA-directed RNA polymerase, beta subunit [K03043; EC 2.7.7.6]
  rpoC (BSY15_1817): DNA-directed RNA polymerase, beta' subunit [K03046; EC 2.7.7.6]
  rpoA (BSY15_1020): DNA-directed RNA polymerase, alpha subunit [K03040; EC 2.7.7.6]
  rpoZ (BSY15_615): DNA-directed RNA polymerase, omega subunit [K03060; EC 2.7.7.6]
